Nucleotide sugar metabolism in Mediterraneibacter gnavus ATCC 29149
Subsystem of Ruminococcus (TobyL98/RP2_gutFBA), a genome-scale metabolic model of Mediterraneibacter gnavus ATCC 29149. It holds 3 reactions and 3 genes.

reaction | equation | compartment | EC | gene rule | PMID
G1PTT: glucose-1-phosphate thymidylyltransferase | proton + dTTP + D-Glucose 1-phosphate => Diphosphate + dTDP-glucose(2-) | cytosol | 2.7.7.24 | 411470.6.peg.3061 | -
TDPGDH: dTDPglucose 4,6-dehydratase | dTDP-glucose(2-) => Water + dTDP-4-dehydro-6-deoxy-alpha-D-glucose(2-) | cytosol | 4.2.1.46 | 411470.6.peg.3062 | -
TDPDRE: dTDP-4-dehydrorhamnose 3,5-epimerase | dTDP-4-dehydro-6-deoxy-alpha-D-glucose(2-) => dTDP-4-dehydro-6-deoxy-L-mannose(2-) | cytosol | 5.1.3.13 | 411470.6.peg.3060 | -